phosphatidylethanolamine biosynthesis I in an organism or community that the file does not name
Subsystem of DF (cumbof/muODE), a genome-scale metabolic model of an organism or community that the file does not name. It holds 17 reactions and 1 gene.

1. Phsophatidyl-L-serine carboxy-lyase (rxn06090_c0), EC 4.1.1.65
   H+ + ps_BS => CO2 + Phosphatidylethanolamine  (cytosol)
   Genes: CP102279_1_1953
   KEGG R02055; MetaNetX MNXR107292

2. Phosphatidylserine decarboxylase (n-C12:0) (rxn09197_c0), EC 4.1.1.65
   2 H+ + phosphatidylserine didodecanoyl => CO2 + phosphatidylethanolamine didodecanoyl  (cytosol)
   Genes: CP102279_1_1953

3. Phosphatidylserine decarboxylase (n-C14:0) (rxn09198_c0), EC 4.1.1.65
   2 H+ + phosphatidylserine ditetradecanoyl => CO2 + phosphatidylethanolamine ditetradecanoyl  (cytosol)
   Genes: CP102279_1_1953

4. Phosphatidylserine decarboxylase (n-C14:1) (rxn09199_c0), EC 4.1.1.65
   2 H+ + phosphatidylserine ditetradec-7-enoyl => CO2 + phosphatidylethanolamine ditetradec-7-enoyl  (cytosol)
   Genes: CP102279_1_1953

5. Phosphatidylserine decarboxylase (n-C16:0) (rxn09200_c0), EC 4.1.1.65
   2 H+ + phosphatidylserine dihexadecanoyl => CO2 + phosphatidylethanolamine dihexadecanoyl  (cytosol)
   Genes: CP102279_1_1953

6. Phosphatidylserine decarboxylase (n-C16:1) (rxn09201_c0), EC 4.1.1.65
   2 H+ + phosphatidylserine dihexadec-9-enoyl => CO2 + phosphatidylethanolamine dihexadec-9enoyl  (cytosol)
   Genes: CP102279_1_1953

7. Phosphatidylserine decarboxylase (n-C18:0) (rxn09202_c0), EC 4.1.1.65
   2 H+ + phosphatidylserine dioctadecanoyl => CO2 + phosphatidylethanolamine dioctadecanoyl  (cytosol)
   Genes: CP102279_1_1953

8. Phosphatidylserine decarboxylase (n-C18:1) (rxn09203_c0), EC 4.1.1.65
   2 H+ + phosphatidylserine dioctadec-11-enoyl => CO2 + phosphatidylethanolamine dioctadec-11-enoyl  (cytosol)
   Genes: CP102279_1_1953

9. Phosphatidylserine decarboxylase (Ecoli) (rxn10110_c0), EC 4.1.1.65
   H+ + phosphatidylserine (Ecoli) => CO2 + Phosphatidylethanolamine (Ecoli)  (cytosol)
   Genes: CP102279_1_1953

10. isoheptadecanoyl-phosphatidylserine decarboxylase (rxn10232_c0), EC 4.1.1.65
   2 H+ + Diisoheptadecanoylphosphatidylserine <=> CO2 + Diisoheptadecanoylphosphatidylethanolamine  (cytosol)
   Genes: CP102279_1_1953

11. anteisoheptadecanoyl-phosphatidylserine decarboxylase (rxn10233_c0), EC 4.1.1.65
   2 H+ + Dianteisoheptadecanoylphosphatidylserine <=> CO2 + Dianteisoheptadecanoylphosphatidylethanolamine  (cytosol)
   Genes: CP102279_1_1953

12. isotetradecanoyl-phosphatidylserine decarboxylase (rxn10234_c0), EC 4.1.1.65
   2 H+ + Diisotetradecanoylphosphatidylserine <=> CO2 + Diisotetradecanoylphosphatidylethanolamine  (cytosol)
   Genes: CP102279_1_1953

13. isopentadecanoyl-phosphatidylserine decarboxylase (rxn10235_c0), EC 4.1.1.65
   2 H+ + Diisopentadecanoylphosphatidylserine <=> CO2 + Diisopentadecanoylphosphatidylethanolamine  (cytosol)
   Genes: CP102279_1_1953

14. anteisopentadecanoyl-phosphatidylserine decarboxylase (rxn10236_c0), EC 4.1.1.65
   2 H+ + Dianteisopentadecanoylphosphatidylserine <=> CO2 + Dianteisopentadecanoylphosphatidylethanolamine  (cytosol)
   Genes: CP102279_1_1953

15. isohexadecanoyl-phosphatidylserine decarboxylase (rxn10237_c0), EC 4.1.1.65
   2 H+ + Diisohexadecanoylphosphatidylserine <=> CO2 + Diisohexadecanoylphosphatidylethanolamine  (cytosol)
   Genes: CP102279_1_1953

16. archaetidylserine decarboxylase (rxn10440_c0), EC 4.1.1.65
   H+ + 2,3-O-phytanyl-sn-glycero-1-phosphoserine => CO2 + 2,3-O-phytanyl-sn-glycero-1-phosphoethanolamine  (cytosol)
   Genes: CP102279_1_1953
   MetaNetX MNXR96051

17. hydroxyarchaetidylserine decarboxylase (rxn10553_c0), EC 4.1.1.65
   H+ + 2-O-(3’-hydroxy)phytanyl-3-O-phytanyl-sn-glycero-l-phosphoserine => CO2 + 2-O-(3’-hydroxy)phytanyl-3-O-phytanyl-sn-glycero-l-phosphoethanolamine  (cytosol)
   Genes: CP102279_1_1953